EMBL GEMs Flavonifractor plautii YL31: Glycerophospholipid metabolism
Organism: Flavonifractor plautii YL31
107 reactions and 13 genes.
The model file names no subsystems; reactions are grouped by the subsystem or pathway that their identifiers have in BiGG, VMH, KEGG or MetaCyc, so a group may be only a fragment of its pathway.

- 2-Acyl-sn-glycero-3-phosphoethanolamine (n-C12:0) + ATP + Dodecanoate (n-C12:0) -> AMP + Phosphatidylethanolamine (didodecanoyl, n-C12:0) + Diphosphate in the cytosol. 2-acyl-glycerophospho-ethanolamine acyltransferase (n-C12:0), no gene assigned.
- 2-Acyl-sn-glycero-3-phosphoethanolamine (n-C14:0) + ATP + Tetradecanoate (n-C14:0) -> AMP + Phosphatidylethanolamine (ditetradecanoyl, n-C14:0) + Diphosphate in the cytosol. 2-acyl-glycerophospho-ethanolamine acyltransferase (n-C14:0), no gene assigned.
- 2-Acyl-sn-glycero-3-phosphoethanolamine (n-C14:1) + ATP + Tetradecenoate (n-C14:1) -> AMP + Phosphatidylethanolamine (ditetradec-7-enoyl, n-C14:1) + Diphosphate in the cytosol. 2-acyl-glycerophospho-ethanolamine acyltransferase (n-C14:1), no gene assigned.
- 2-Acyl-sn-glycero-3-phosphoethanolamine (n-C16:0) + ATP + Hexadecanoate (n-C16:0) -> AMP + Phosphatidylethanolamine (dihexadecanoyl, n-C16:0) + Diphosphate in the cytosol. 2-acyl-glycerophospho-ethanolamine acyltransferase (n-C16:0) (EC 2.3.1.40), no gene assigned.
- 2-Acyl-sn-glycero-3-phosphoethanolamine (n-C18:0) + ATP + Octadecanoate (n-C18:0) -> AMP + Phosphatidylethanolamine (dioctadecanoyl, n-C18:0) + Diphosphate in the cytosol. 2-acyl-glycerophospho-ethanolamine acyltransferase (n-C18:0) (EC 2.3.1.40), no gene assigned.
- 2-Acyl-sn-glycero-3-phosphoethanolamine (n-C18:1) + ATP + Octadecenoate (n-C18:1) -> AMP + Phosphatidylethanolamine (dioctadec-11-enoyl, n-C18:1) + Diphosphate in the cytosol. 2-acyl-glycerophospho-ethanolamine acyltransferase (n-C18:1), no gene assigned.
- Dodecanoyl-ACP (n-C12:0ACP) + H+ + Phosphate -> Acyl carrier protein + Dodecanoly-phosphate (n-C12:0) in the cytosol. Acyl-(acyl carrier protein):phosphate acyltransferase (C12:0), encoded by WP_065535100.1.
- Dodecanoly-phosphate (n-C12:0) + Glycerol 3-phosphate -> 1-dodecanoyl-sn-glycerol 3-phosphate + H+ + Phosphate in the cytosol. Acyl-phosphate:glycerol-3-phosphate acyltransferase (C12:0), encoded by GXM20_RS07110 [WP_007491415_1].
- 1-dodecanoyl-sn-glycerol 3-phosphate + Dodecanoyl-ACP (n-C12:0ACP) -> Acyl carrier protein + 1,2-didodecanoyl-sn-glycerol 3-phosphate in the cytosol. 1-tetradecanoyl-sn-glycerol 3-phosphate O-acyltransferase (n-C12:0) (EC 2.3.1.51), no gene assigned.
- CTP + H+ + 1,2-didodecanoyl-sn-glycerol 3-phosphate -> CDP-1,2-didodecanoylglycerol + Diphosphate in the cytosol. CDP-diacylglycerol synthetase (n-C12:0) (EC 2.7.7.41), encoded by WP_021629734.1 or WP_065535526.1.
- CDP-1,2-didodecanoylglycerol + Glycerol 3-phosphate -> CMP + H+ + Phosphatidylglycerophosphate (didodecanoyl, n-C12:0) in the cytosol. Phosphatidylglycerol synthase (n-C12:0) (EC 2.7.8.5), encoded by pgsA [WP_007493822_1] or WP_065534613.1.
- H2O + Phosphatidylglycerophosphate (didodecanoyl, n-C12:0) -> Phosphatidylglycerol (didodecanoyl, n-C12:0) + Phosphate in the cytosol. Phosphatidylglycerol phosphate phosphatase (n-C14:0) (EC 3.1.3.27), no gene assigned.
- H+ + Myristoyl-ACP (n-C14:0ACP) + Phosphate -> Acyl carrier protein + Tetradecanoyl-phosphate (n-C14:0) in the cytosol. Acyl-(acyl carrier protein):phosphate acyltransferase (C14:0), encoded by WP_065535100.1.
- Glycerol 3-phosphate + Tetradecanoyl-phosphate (n-C14:0) -> 1-tetradecanoyl-sn-glycerol 3-phosphate + H+ + Phosphate in the cytosol. Acyl-phosphate:glycerol-3-phosphate acyltransferase (C14:0), encoded by GXM20_RS07110 [WP_007491415_1].
- 1-tetradecanoyl-sn-glycerol 3-phosphate + Myristoyl-ACP (n-C14:0ACP) -> Acyl carrier protein + 1,2-ditetradecanoyl-sn-glycerol 3-phosphate in the cytosol. 1-tetradecanoyl-sn-glycerol 3-phosphate O-acyltransferase (n-C14:0) (EC 2.3.1.51), no gene assigned.
- CTP + H+ + 1,2-ditetradecanoyl-sn-glycerol 3-phosphate -> CDP-1,2-ditetradecanoylglycerol + Diphosphate in the cytosol. CDP-diacylglycerol synthetase (n-C14:0) (EC 2.7.7.41), encoded by WP_021629734.1 or WP_065535526.1.
- CDP-1,2-ditetradecanoylglycerol + Glycerol 3-phosphate -> CMP + H+ + Phosphatidylglycerophosphate (ditetradecanoyl, n-C14:0) in the cytosol. Phosphatidylglycerol synthase (n-C14:0), encoded by pgsA [WP_007493822_1] or WP_065534613.1.
- H2O + Phosphatidylglycerophosphate (ditetradecanoyl, n-C14:0) -> Phosphatidylglycerol (ditetradecanoyl, n-C14:0) + Phosphate in the cytosol. Phosphatidylglycerol phosphate phosphatase (n-C14:0), no gene assigned.
- H+ + Phosphate + Cis-tetradec-7-enoyl-[acyl-carrier protein] (n-C14:1) -> Acyl carrier protein + Tetradecanoyl-phosphate (n-C14:1) in the cytosol. Acyl-(acyl carrier protein):phosphate acyltransferase (C14:1), encoded by WP_065535100.1.
- Glycerol 3-phosphate + Tetradecanoyl-phosphate (n-C14:1) -> 1-tetradec-7-enoyl-sn-glycerol 3-phosphate + H+ + Phosphate in the cytosol. Acyl-phosphate:glycerol-3-phosphate acyltransferase (C14:1), encoded by GXM20_RS07110 [WP_007491415_1].
- 1-tetradec-7-enoyl-sn-glycerol 3-phosphate + Cis-tetradec-7-enoyl-[acyl-carrier protein] (n-C14:1) -> Acyl carrier protein + 1,2-ditetradec-7-enoyl-sn-glycerol 3-phosphate in the cytosol. 1-tetradec-7-enoyl-sn-glycerol 3-phosphate O-acyltransferase (n-C14:1) (EC 2.3.1.51), no gene assigned.
- CTP + H+ + 1,2-ditetradec-7-enoyl-sn-glycerol 3-phosphate -> CDP-1,2-ditetradec-7-enoylglycerol + Diphosphate in the cytosol. CDP-diacylglycerol synthetase (n-C14:1) (EC 2.7.7.41), encoded by WP_021629734.1.
- CDP-1,2-ditetradec-7-enoylglycerol + Glycerol 3-phosphate -> CMP + H+ + Phosphatidylglycerophosphate (ditetradec-7-enoyl, n-C14:1) in the cytosol. Phosphatidylglycerol synthase (n-C14:1), encoded by WP_065534613.1.
- H2O + Phosphatidylglycerophosphate (ditetradec-7-enoyl, n-C14:1) -> Phosphatidylglycerol (ditetradec-7-enoyl, n-C14:1) + Phosphate in the cytosol. Phosphatidylglycerol phosphate phosphatase (n-C14:1), no gene assigned.
- H+ + Palmitoyl-ACP (n-C16:0ACP) + Phosphate -> Acyl carrier protein + Hexadecanoyl-phosphate (n-C16:0) in the cytosol. Acyl-(acyl carrier protein):phosphate acyltransferase (C16:0), encoded by WP_065535100.1.
- Glycerol 3-phosphate + Hexadecanoyl-phosphate (n-C16:0) -> 1-hexadecanoyl-sn-glycerol 3-phosphate + H+ + Phosphate in the cytosol. Acyl-phosphate:glycerol-3-phosphate acyltransferase (C16:0), encoded by GXM20_RS07110 [WP_007491415_1].
- 1-hexadecanoyl-sn-glycerol 3-phosphate + Palmitoyl-ACP (n-C16:0ACP) -> Acyl carrier protein + 1,2-dihexadecanoyl-sn-glycerol 3-phosphate in the cytosol. 1-hexadecanoyl-sn-glycerol 3-phosphate O-acyltransferase (n-C16:0) (EC 2.3.1.51), encoded by GXM20_RS11485 [WP_007488769_1].
- CTP + H+ + 1,2-dihexadecanoyl-sn-glycerol 3-phosphate -> CDP-1,2-dihexadecanoylglycerol + Diphosphate in the cytosol. CDP-diacylglycerol synthetase (n-C16:0) (EC 2.7.7.41), encoded by WP_021629734.1 or WP_065535526.1.
- CDP-1,2-dihexadecanoylglycerol + Glycerol 3-phosphate -> CMP + H+ + Phosphatidylglycerophosphate (dihexadecanoyl, n-C16:0) in the cytosol. Phosphatidylglycerol synthase (n-C16:0) (EC 2.7.8.5), encoded by pgsA [WP_007493822_1] or WP_065534613.1.
- H2O + Phosphatidylglycerophosphate (dihexadecanoyl, n-C16:0) -> Phosphatidylglycerol (dihexadecanoyl, n-C16:0) + Phosphate in the cytosol. Phosphatidylglycerol phosphate phosphatase (n-C16:0) (EC 3.1.3.27), no gene assigned.
- H2O + 1,2-dihexadecanoyl-sn-glycerol 3-phosphate -> 1,2-Diacyl-sn-glycerol (dihexadecanoyl, n-C16:0) + Phosphate in the cytosol. Phosphatidate phosphatase (n-C16:0) (EC 3.1.3.4), no gene assigned.
- 1,2-Diacyl-sn-glycerol (dihexadecanoyl, n-C16:0) + ATP -> ADP + H+ + 1,2-dihexadecanoyl-sn-glycerol 3-phosphate in the cytosol. Diacylglycerol kinase (n-C16:0) (EC 2.7.1.107), encoded by GXM20_RS19190 [WP_007495678_1].
- H+ + Cis-hexadec-9-enoyl-[acyl-carrier protein] (n-C16:1) + Phosphate -> Acyl carrier protein + Hexadecanoyl-phosphate (n-C16:1) in the cytosol. Acyl-(acyl carrier protein):phosphate acyltransferase (C16:1), encoded by WP_065535100.1.
- Glycerol 3-phosphate + Hexadecanoyl-phosphate (n-C16:1) -> 1-hexadec-9-enoyl-sn-glycerol 3-phosphate + H+ + Phosphate in the cytosol. Acyl-phosphate:glycerol-3-phosphate acyltransferase (C16:1), encoded by GXM20_RS07110 [WP_007491415_1].
- 1-hexadec-9-enoyl-sn-glycerol 3-phosphate + Cis-hexadec-9-enoyl-[acyl-carrier protein] (n-C16:1) -> Acyl carrier protein + 1,2-dihexadec-9-enoyl-sn-glycerol 3-phosphate in the cytosol. 1-hexadec-7-enoyl-sn-glycerol 3-phosphate O-acyltransferase (n-C16:1) (EC 2.3.1.51), encoded by GXM20_RS11485 [WP_007488769_1].
- CTP + H+ + 1,2-dihexadec-9-enoyl-sn-glycerol 3-phosphate -> CDP-1,2-dihexadec-9-enoylglycerol + Diphosphate in the cytosol. CDP-diacylglycerol synthetase (n-C16:1) (EC 2.7.7.41), encoded by WP_021629734.1 or WP_065535526.1.
- CDP-1,2-dihexadec-9-enoylglycerol + Glycerol 3-phosphate -> CMP + H+ + Phosphatidylglycerophosphate (dihexadec-9-enoyl, n-C16:1) in the cytosol. Phosphatidylglycerol synthase (n-C16:1) (EC 2.7.8.5), encoded by pgsA [WP_007493822_1] or WP_065534613.1.
- H2O + Phosphatidylglycerophosphate (dihexadec-9-enoyl, n-C16:1) -> Phosphatidylglycerol (dihexadec-9-enoyl, n-C16:1) + Phosphate in the cytosol. Phosphatidylglycerol phosphate phosphatase (n-C16:1) (EC 3.1.3.27), no gene assigned.
- H+ + Octadecanoyl-ACP (n-C18:0ACP) + Phosphate -> Acyl carrier protein + Octadecanoyl-phosphate (n-C18:0) in the cytosol. Acyl-(acyl carrier protein):phosphate acyltransferase (C18:0), encoded by WP_065535100.1.
- Glycerol 3-phosphate + Octadecanoyl-phosphate (n-C18:0) -> 1-octadecanoyl-sn-glycerol 3-phosphate + H+ + Phosphate in the cytosol. Acyl-phosphate:glycerol-3-phosphate acyltransferase (C18:0), encoded by GXM20_RS07110 [WP_007491415_1].
- 1-octadecanoyl-sn-glycerol 3-phosphate + Octadecanoyl-ACP (n-C18:0ACP) -> Acyl carrier protein + 1,2-dioctadecanoyl-sn-glycerol 3-phosphate in the cytosol. 1-octadecanoyl-sn-glycerol 3-phosphate O-acyltransferase (n-C18:0) (EC 2.3.1.51), encoded by GXM20_RS11485 [WP_007488769_1].
- CTP + H+ + 1,2-dioctadecanoyl-sn-glycerol 3-phosphate -> CDP-1,2-dioctadecanoylglycerol + Diphosphate in the cytosol. CDP-diacylglycerol synthetase (n-C18:0) (EC 2.7.7.41), encoded by WP_021629734.1 or WP_065535526.1.
- CDP-1,2-dioctadecanoylglycerol + Glycerol 3-phosphate -> CMP + H+ + Phosphatidylglycerophosphate (dioctadecanoyl, n-C18:0) in the cytosol. Phosphatidylglycerol synthase (n-C18:0) (EC 2.7.8.5), encoded by pgsA [WP_007493822_1] or WP_065534613.1.
- H2O + Phosphatidylglycerophosphate (dioctadecanoyl, n-C18:0) -> Phosphatidylglycerol (dioctadecanoyl, n-C18:0) + Phosphate in the cytosol. Phosphatidylglycerol phosphate phosphatase (n-C18:0) (EC 3.1.3.27), no gene assigned.
- H+ + Cis-octadec-11-enoyl-[acyl-carrier protein] (n-C18:1) + Phosphate -> Acyl carrier protein + Octadecanoyl-phosphate (n-C18:1) in the cytosol. Acyl-(acyl carrier protein):phosphate acyltransferase (C18:1), encoded by WP_065535100.1.
- Glycerol 3-phosphate + Octadecanoyl-phosphate (n-C18:1) -> 1-octadec-11-enoyl-sn-glycerol 3-phosphate + H+ + Phosphate in the cytosol. Acyl-phosphate:glycerol-3-phosphate acyltransferase (C18:1), encoded by GXM20_RS07110 [WP_007491415_1].
- 1-octadec-11-enoyl-sn-glycerol 3-phosphate + Cis-octadec-11-enoyl-[acyl-carrier protein] (n-C18:1) -> Acyl carrier protein + 1,2-dioctadec-11-enoyl-sn-glycerol 3-phosphate in the cytosol. 1-octadec-7-enoyl-sn-glycerol 3-phosphate O-acyltransferase (n-C18:1) (EC 2.3.1.51), encoded by GXM20_RS11485 [WP_007488769_1].
- CTP + H+ + 1,2-dioctadec-11-enoyl-sn-glycerol 3-phosphate -> CDP-1,2-dioctadec-11-enoylglycerol + Diphosphate in the cytosol. CDP-diacylglycerol synthetase (n-C18:1) (EC 2.7.7.41), encoded by WP_021629734.1 or WP_065535526.1.
- CDP-1,2-dioctadec-11-enoylglycerol + Glycerol 3-phosphate -> CMP + H+ + Phosphatidylglycerophosphate (dioctadec-11-enoyl, n-C18:1) in the cytosol. Phosphatidylglycerol synthase (n-C18:1) (EC 2.7.8.5), encoded by pgsA [WP_007493822_1] or WP_065534613.1.
- H2O + Phosphatidylglycerophosphate (dioctadec-11-enoyl, n-C18:1) -> Phosphatidylglycerol (dioctadec-11-enoyl, n-C18:1) + Phosphate in the cytosol. Phosphatidylglycerol phosphate phosphatase (n-C18:1) (EC 3.1.3.27), no gene assigned.
- Acetol + H+ + Nicotinamide adenine dinucleotide - reduced -> (R)-Propane-1,2-diol + Nicotinamide adenine dinucleotide in the cytosol. Aldose reductase (acetol), encoded by WP_065533738.1.
- 1,2-Diacyl-sn-glycerol (didodecanoyl, n-C12:0) + ATP -> ADP + H+ + 1,2-didodecanoyl-sn-glycerol 3-phosphate in the cytosol. Diacylglycerol kinase (n-C12:0), encoded by GXM20_RS19190 [WP_007495678_1].
- 1,2-Diacyl-sn-glycerol (ditetradecanoyl, n-C14:0) + ATP -> ADP + H+ + 1,2-ditetradecanoyl-sn-glycerol 3-phosphate in the cytosol. Diacylglycerol kinase (n-C14:0), encoded by GXM20_RS19190 [WP_007495678_1].
- 1,2-Diacyl-sn-glycerol (dioctadecanoyl, n-C18:0) + ATP -> ADP + H+ + 1,2-dioctadecanoyl-sn-glycerol 3-phosphate in the cytosol. Diacylglycerol kinase (n-C18:0), encoded by GXM20_RS19190 [WP_007495678_1].
- 1,2-Diacyl-sn-glycerol (dioctadec-11-enoyl, n-C18:1) + ATP -> ADP + H+ + 1,2-dioctadec-11-enoyl-sn-glycerol 3-phosphate in the cytosol. Diacylglycerol kinase (n-C18:1), encoded by GXM20_RS19190 [WP_007495678_1].
- Dodecanoyl-ACP (n-C12:0ACP) + Glycerol 3-phosphate -> 1-dodecanoyl-sn-glycerol 3-phosphate + Acyl carrier protein in the cytosol. Glycerol-3-phosphate acyltransferase (C12:0) (EC 2.3.1.15), encoded by WP_065535100.1.
- Glycerol 3-phosphate + Myristoyl-ACP (n-C14:0ACP) -> 1-tetradecanoyl-sn-glycerol 3-phosphate + Acyl carrier protein in the cytosol. Glycerol-3-phosphate acyltransferase (C14:0) (EC 2.3.1.15), encoded by WP_065535100.1.
- Glycerol 3-phosphate + Palmitoyl-ACP (n-C16:0ACP) -> 1-hexadecanoyl-sn-glycerol 3-phosphate + Acyl carrier protein in the cytosol. Glycerol-3-phosphate acyltransferase (C16:0) (EC 2.3.1.15), encoded by WP_065535100.1.
- Glycerol 3-phosphate + Cis-hexadec-9-enoyl-[acyl-carrier protein] (n-C16:1) -> 1-hexadec-9-enoyl-sn-glycerol 3-phosphate + Acyl carrier protein in the cytosol. Glycerol-3-phosphate acyltransferase (C16:1) (EC 2.3.1.15), encoded by WP_065535100.1.
- Glycerol 3-phosphate + Octadecanoyl-ACP (n-C18:0ACP) -> 1-octadecanoyl-sn-glycerol 3-phosphate + Acyl carrier protein in the cytosol. Glycerol-3-phosphate acyltransferase (C18:0) (EC 2.3.1.15), encoded by WP_065535100.1.
- Glycerol 3-phosphate + Cis-octadec-11-enoyl-[acyl-carrier protein] (n-C18:1) -> 1-octadec-11-enoyl-sn-glycerol 3-phosphate + Acyl carrier protein in the cytosol. Glycerol-3-phosphate acyltransferase (C18:1) (EC 2.3.1.15), encoded by WP_065535100.1.
- Glycerol 3-phosphate + Nicotinamide adenine dinucleotide <-> Dihydroxyacetone phosphate + H+ + Nicotinamide adenine dinucleotide - reduced in the cytosol. Glycerol-3-phosphate dehydrogenase (NAD) (EC 1.1.1.94), encoded by WP_065534799.1 or WP_065535677.1.
- H2O + Phosphatidylglycerophosphate (didodecanoyl, n-C12:0) -> Phosphatidylglycerol (didodecanoyl, n-C12:0) + Phosphate in the periplasm. Phosphatidylglycerol phosphate phosphatase (periplasm, n-C14:0) (EC 3.1.3.27), no gene assigned.
- 2 Phosphatidylglycerol (didodecanoyl, n-C12:0) <-> Cardiolipin (tetradodecanoyl, n-C12:0) + Glycerol in the periplasm. Cardiolipin synthase (periplasmic, n-C12:0), encoded by WP_065535020.1.
- Cardiolipin (tetradodecanoyl, n-C12:0) + H2O -> H+ + 1,2-didodecanoyl-sn-glycerol 3-phosphate + Phosphatidylglycerol (didodecanoyl, n-C12:0) in the periplasm. Cardiolipin hydrolase (periplasm, n-C12:0), no gene assigned.
- H2O + 1,2-didodecanoyl-sn-glycerol 3-phosphate -> 1,2-Diacyl-sn-glycerol (didodecanoyl, n-C12:0) + Phosphate in the periplasm. Phosphatidate phosphatase (periplasmic, n-C12:0), no gene assigned.
- H2O + 1,2-didodecanoyl-sn-glycerol 3-phosphate -> 1-dodecanoyl-sn-glycerol 3-phosphate + Dodecanoate (n-C12:0) + H+ in the periplasm. Phospholipase A2 (phosphatidate, n-C12:0) (periplasm) (EC 3.1.1.4), no gene assigned.
- 1-dodecanoyl-sn-glycerol 3-phosphate + H2O -> Dodecanoate (n-C12:0) + Glycerol 3-phosphate + H+ in the periplasm. Lysophospholipase L1 (2-acylglycerophosphotidate, n-C12:0) (periplasm) (EC 3.1.1.5), encoded by WP_065534471.1.
- 2 Phosphatidylglycerol (ditetradecanoyl, n-C14:0) <-> Cardiolipin (tetratetradecanoyl, n-C14:0) + Glycerol in the periplasm. Cardiolipin synthase (periplasmic, n-C14:0), encoded by WP_065535020.1.
- Cardiolipin (tetratetradecanoyl, n-C14:0) + H2O -> H+ + 1,2-ditetradecanoyl-sn-glycerol 3-phosphate + Phosphatidylglycerol (ditetradecanoyl, n-C14:0) in the periplasm. Cardiolipin hydrolase (periplasm, n-C14:0), no gene assigned.
- H2O + 1,2-ditetradecanoyl-sn-glycerol 3-phosphate -> 1,2-Diacyl-sn-glycerol (ditetradecanoyl, n-C14:0) + Phosphate in the periplasm. Phosphatidate phosphatase (periplasmic, n-C14:0), no gene assigned.
- H2O + 1,2-ditetradecanoyl-sn-glycerol 3-phosphate -> 1-tetradecanoyl-sn-glycerol 3-phosphate + H+ + Tetradecanoate (n-C14:0) in the periplasm. Phospholipase A2 (phosphatidate, n-C14:0) (periplasm) (EC 3.1.1.4), no gene assigned.
- 1-tetradecanoyl-sn-glycerol 3-phosphate + H2O -> Glycerol 3-phosphate + H+ + Tetradecanoate (n-C14:0) in the periplasm. Lysophospholipase L1 (2-acylglycerophosphotidate, n-C14:0) (periplasm) (EC 3.1.1.5), encoded by WP_065534471.1.
- 2 Phosphatidylglycerol (ditetradec-7-enoyl, n-C14:1) <-> Cardiolipin (tetratetradec-7-enoyl, n-C14:1) + Glycerol in the periplasm. Cardiolipin synthase (periplasmic, n-C14:1), encoded by WP_065535020.1.
- Cardiolipin (tetratetradec-7-enoyl, n-C14:1) + H2O -> H+ + 1,2-ditetradec-7-enoyl-sn-glycerol 3-phosphate + Phosphatidylglycerol (ditetradec-7-enoyl, n-C14:1) in the periplasm. Cardiolipin hydrolase (periplasm, n-C14:1), no gene assigned.
- H2O + 1,2-ditetradec-7-enoyl-sn-glycerol 3-phosphate -> 1-tetradec-7-enoyl-sn-glycerol 3-phosphate + H+ + Tetradecenoate (n-C14:1) in the periplasm. Phospholipase A2 (phosphatidate, n-C14:1) (periplasm) (EC 3.1.1.4), no gene assigned.
- 1-tetradec-7-enoyl-sn-glycerol 3-phosphate + H2O -> Glycerol 3-phosphate + H+ + Tetradecenoate (n-C14:1) in the periplasm. Lysophospholipase L1 (2-acylglycerophosphotidate, n-C14:1) (periplasm) (EC 3.1.1.5), encoded by WP_065534471.1.
- 2 Phosphatidylglycerol (dihexadecanoyl, n-C16:0) <-> Cardiolipin (tetrahexadecanoyl, n-C16:0) + Glycerol in the periplasm. Cardiolipin synthase (periplasmic, n-C16:0), encoded by WP_065535020.1.
- Cardiolipin (tetrahexadecanoyl, n-C16:0) + H2O -> H+ + 1,2-dihexadecanoyl-sn-glycerol 3-phosphate + Phosphatidylglycerol (dihexadecanoyl, n-C16:0) in the periplasm. Cardiolipin hydrolase (periplasm, n-C16:0), no gene assigned.
- H2O + 1,2-dihexadecanoyl-sn-glycerol 3-phosphate -> 1-hexadecanoyl-sn-glycerol 3-phosphate + H+ + Hexadecanoate (n-C16:0) in the periplasm. Phospholipase A2 (phosphatidate, n-C16:0) (periplasm) (EC 3.1.1.4), no gene assigned.
- 1-hexadecanoyl-sn-glycerol 3-phosphate + H2O -> Glycerol 3-phosphate + H+ + Hexadecanoate (n-C16:0) in the periplasm. Lysophospholipase L1 (2-acylglycerophosphotidate, n-C16:0) (periplasm) (EC 3.1.1.5), encoded by WP_065534471.1.
- 2 Phosphatidylglycerol (dihexadec-9-enoyl, n-C16:1) <-> Cardiolipin (tetrahexadec-9-enoyl, n-C16:1) + Glycerol in the periplasm. Cardiolipin synthase (periplasmic, n-C16:1), encoded by WP_065535020.1.
- Cardiolipin (tetrahexadec-9-enoyl, n-C16:1) + H2O -> H+ + 1,2-dihexadec-9-enoyl-sn-glycerol 3-phosphate + Phosphatidylglycerol (dihexadec-9-enoyl, n-C16:1) in the periplasm. Cardiolipin hydrolase (periplasm, n-C16:1), no gene assigned.
- H2O + 1,2-dihexadec-9-enoyl-sn-glycerol 3-phosphate -> 1-hexadec-9-enoyl-sn-glycerol 3-phosphate + H+ + Hexadecenoate (n-C16:1) in the periplasm. Phospholipase A2 (phosphatidate, n-C16:1) (periplasm), no gene assigned.
- 1-hexadec-9-enoyl-sn-glycerol 3-phosphate + H2O -> Glycerol 3-phosphate + H+ + Hexadecenoate (n-C16:1) in the periplasm. Lysophospholipase L1 (2-acylglycerophosphotidate, n-C16:1) (periplasm), encoded by WP_065534471.1.
- 2 Phosphatidylglycerol (dioctadecanoyl, n-C18:0) <-> Cardiolipin (tetraoctadecanoyl, n-C18:0) + Glycerol in the periplasm. Cardiolipin synthase (periplasmic, n-C18:0), encoded by WP_065535020.1.
- Cardiolipin (tetraoctadecanoyl, n-C18:0) + H2O -> H+ + 1,2-dioctadecanoyl-sn-glycerol 3-phosphate + Phosphatidylglycerol (dioctadecanoyl, n-C18:0) in the periplasm. Cardiolipin hydrolase (periplasm, n-C18:0), no gene assigned.
- H2O + 1,2-dioctadecanoyl-sn-glycerol 3-phosphate -> 1,2-Diacyl-sn-glycerol (dioctadecanoyl, n-C18:0) + Phosphate in the periplasm. Phosphatidate phosphatase (periplasmic, n-C18:0), no gene assigned.
- H2O + 1,2-dioctadecanoyl-sn-glycerol 3-phosphate -> 1-octadecanoyl-sn-glycerol 3-phosphate + H+ + Octadecanoate (n-C18:0) in the periplasm. Phospholipase A2 (phosphatidate, n-C18:0) (periplasm) (EC 3.1.1.4), no gene assigned.
- 1-octadecanoyl-sn-glycerol 3-phosphate + H2O -> Glycerol 3-phosphate + H+ + Octadecanoate (n-C18:0) in the periplasm. Lysophospholipase L1 (2-acylglycerophosphotidate, n-C18:0) (periplasm) (EC 3.1.1.5), encoded by WP_065534471.1.
- 2 Phosphatidylglycerol (dioctadec-11-enoyl, n-C18:1) <-> Cardiolipin (tetraoctadec-11-enoyl, n-C18:1) + Glycerol in the periplasm. Cardiolipin synthase (periplasmic, n-C18:1), encoded by WP_065535020.1.
- Cardiolipin (tetraoctadec-11-enoyl, n-C18:1) + H2O -> H+ + 1,2-dioctadec-11-enoyl-sn-glycerol 3-phosphate + Phosphatidylglycerol (dioctadec-11-enoyl, n-C18:1) in the periplasm. Cardiolipin hydrolase (periplasm, n-C18:1), no gene assigned.
- H2O + 1,2-dioctadec-11-enoyl-sn-glycerol 3-phosphate -> 1,2-Diacyl-sn-glycerol (dioctadec-11-enoyl, n-C18:1) + Phosphate in the periplasm. Phosphatidate phosphatase (periplasmic, n-C18:1), no gene assigned.
- H2O + 1,2-dioctadec-11-enoyl-sn-glycerol 3-phosphate -> 1-octadec-11-enoyl-sn-glycerol 3-phosphate + H+ + Octadecenoate (n-C18:1) in the periplasm. Phospholipase A2 (phosphatidate, n-C18:1) (periplasm), no gene assigned.
- 1-octadec-11-enoyl-sn-glycerol 3-phosphate + H2O -> Glycerol 3-phosphate + H+ + Octadecenoate (n-C18:1) in the periplasm. Lysophospholipase L1 (2-acylglycerophosphotidate, n-C18:1) (periplasm), encoded by WP_065534471.1.
- H2O + Phosphatidylglycerophosphate (ditetradecanoyl, n-C14:0) -> Phosphatidylglycerol (ditetradecanoyl, n-C14:0) + Phosphate in the periplasm. Phosphatidylglycerol phosphate phosphatase (periplasm, n-C14:0), no gene assigned.
- H2O + Phosphatidylglycerophosphate (ditetradec-7-enoyl, n-C14:1) -> Phosphatidylglycerol (ditetradec-7-enoyl, n-C14:1) + Phosphate in the periplasm. Phosphatidylglycerol phosphate phosphatase (periplasm, n-C14:1), no gene assigned.
- H2O + Phosphatidylglycerophosphate (dihexadecanoyl, n-C16:0) -> Phosphatidylglycerol (dihexadecanoyl, n-C16:0) + Phosphate in the periplasm. Phosphatidylglycerol phosphate phosphatase (periplasm, n-C16:0) (EC 3.1.3.27), no gene assigned.
- H2O + Phosphatidylglycerophosphate (dihexadec-9-enoyl, n-C16:1) -> Phosphatidylglycerol (dihexadec-9-enoyl, n-C16:1) + Phosphate in the periplasm. Phosphatidylglycerol phosphate phosphatase (periplasm, n-C16:1) (EC 3.1.3.27), no gene assigned.
- H2O + Phosphatidylglycerophosphate (dioctadecanoyl, n-C18:0) -> Phosphatidylglycerol (dioctadecanoyl, n-C18:0) + Phosphate in the periplasm. Phosphatidylglycerol phosphate phosphatase (periplasm, n-C18:0) (EC 3.1.3.27), no gene assigned.
- H2O + Phosphatidylglycerophosphate (dioctadec-11-enoyl, n-C18:1) -> Phosphatidylglycerol (dioctadec-11-enoyl, n-C18:1) + Phosphate in the periplasm. Phosphatidylglycerol phosphate phosphatase (periplasm, n-C18:1) (EC 3.1.3.27), no gene assigned.
- H2O + Phosphatidylethanolamine (didodecanoyl, n-C12:0) -> 2-Acyl-sn-glycero-3-phosphoethanolamine (n-C12:0) + Dodecanoate (n-C12:0) + H+ in the periplasm. Phospholipase A1 (phosphatidylethanolamine, n-C12:0) (periplasm), no gene assigned.
- H2O + Phosphatidylethanolamine (ditetradecanoyl, n-C14:0) -> 2-Acyl-sn-glycero-3-phosphoethanolamine (n-C14:0) + H+ + Tetradecanoate (n-C14:0) in the periplasm. Phospholipase A1 (phosphatidylethanolamine, n-C14:0) (periplasm), no gene assigned.
- H2O + Phosphatidylethanolamine (ditetradec-7-enoyl, n-C14:1) -> 2-Acyl-sn-glycero-3-phosphoethanolamine (n-C14:1) + H+ + Tetradecenoate (n-C14:1) in the periplasm. Phospholipase A1 (phosphatidylethanolamine, n-C14:1) (periplasm), no gene assigned.
- H2O + Phosphatidylethanolamine (dihexadecanoyl, n-C16:0) -> 2-Acyl-sn-glycero-3-phosphoethanolamine (n-C16:0) + H+ + Hexadecanoate (n-C16:0) in the periplasm. Phospholipase A1 (phosphatidylethanolamine, n-C16:0) (periplasm) (EC 3.1.1.32), no gene assigned.
- H2O + Phosphatidylethanolamine (dioctadecanoyl, n-C18:0) -> 2-Acyl-sn-glycero-3-phosphoethanolamine (n-C18:0) + H+ + Octadecanoate (n-C18:0) in the periplasm. Phospholipase A1 (phosphatidylethanolamine, n-C18:0) (periplasm) (EC 3.1.1.32), no gene assigned.
- H2O + Phosphatidylethanolamine (dioctadec-11-enoyl, n-C18:1) -> 2-Acyl-sn-glycero-3-phosphoethanolamine (n-C18:1) + H+ + Octadecenoate (n-C18:1) in the periplasm. Phospholipase A1 (phosphatidylethanolamine, n-C18:1) (periplasm), no gene assigned.